Male whole body metabolic reconstruction, Harvey. (Digital-Metabolic-Twin-Centre/gpuGEM): Reactions with no subsystem (part 67 of 112)
Organism: Homo sapiens
29188 reactions and 1280 genes.

- Agland_h + Agland_ctp + Agland_ethamp => Agland_ppi + Agland_cdpea in the cytosol. Agland_PETHCT, encoded by PCYT2.
- Agland_h + Agland_atp + Agland_so4 => Agland_ppi + Agland_aps in the cytosol. Agland_SADT, encoded by PAPSS2 or PAPSS1.
- Agland_atp + Agland_aps => Agland_h + Agland_adp + Agland_paps in the cytosol. Agland_ADSK, encoded by PAPSS2 or PAPSS1.
- Agland_h + Agland_ser_L + Agland_pmtcoa => Agland_co2 + Agland_3dsphgn + Agland_coa in the cytosol. Agland_SERPT, encoded by SPTLC1 and SPTLC2 and SPTLC3.
- Agland_atp + Agland_coa + Agland_tmndnc => Agland_amp + Agland_ppi + Agland_tmndnccoa in the cytosol. Agland_FACOAL205, encoded by ACSL1.
- Agland_crn + Agland_tmndnccoa <=> Agland_coa + Agland_tmndnccrn in the cytosol. Agland_TMNDNCCPT1, encoded by CPT1B or CPT1B or CPT1B or CPT1C or CPT1A or CPT1B.
- Agland_atp + Agland_coa + Agland_crvnc => Agland_amp + Agland_ppi + Agland_c226coa in the cytosol. Agland_FACOAL226, encoded by ACSL1.
- Agland_crn + Agland_lnlccoa <=> Agland_coa + Agland_lnlccrn in the cytosol. Agland_LNLCCPT1, encoded by CPT1B or CPT1B or CPT1B or CPT1C or CPT1A or CPT1B.
- Agland_crn + Agland_strdnccoa <=> Agland_coa + Agland_strdnccrn in the cytosol. Agland_STRDNCCPT1, encoded by CPT1B or CPT1B or CPT1B or CPT1C or CPT1A or CPT1B.
- 2 Agland_nadp + Agland_coa + Agland_mev_R <=> 2 Agland_h + 2 Agland_nadph + Agland_hmgcoa in the cytosol. Agland_r0488, encoded by HMGCR.
- 2 Agland_h + 2 Agland_nadph + Agland_6pthp => 2 Agland_nadp + Agland_thbpt in the cytosol. Agland_SPR, encoded by SPR.
- Agland_nadp + Agland_mal_L => Agland_pyr + Agland_nadph + Agland_co2 in the cytosol. Agland_ME2, encoded by ME1.
- Agland_h + Agland_nadph + Agland_trdox => Agland_nadp + Agland_trdrd in the cytosol. Agland_TRDR, encoded by TXNRD1 or TXNRD1 or TXNRD1 or TXNRD1.
- Agland_h2o + Agland_nadp + Agland_retinal => 2 Agland_h + Agland_nadph + Agland_retn in the cytosol. Agland_RADH2, no gene assigned.
- Agland_nad + Agland_xylt <=> Agland_h + Agland_nadh + Agland_xylu_D in the cytosol. Agland_XYLTD_Dr, no gene assigned.
- Agland_h + Agland_nadph + Agland_xylu_L <=> Agland_nadp + Agland_xylt in the cytosol. Agland_XYLUR, encoded by DCXR.
- Agland_nadp + Agland_retinol => Agland_h + Agland_nadph + Agland_retinal in the cytosol. Agland_RDH1a, encoded by RDH10 or RDH13 or RDH12 or RDH11 or SDR16C5 or RDH14 or RDH8.
- Agland_nadp + 2 Agland_cys_L <=> Agland_h + Agland_nadph + Agland_Lcystin in the cytosol. Agland_r0027, encoded by TXNRD2 or TXNRD1.
- Agland_h + Agland_pep + Agland_gdp => Agland_pyr + Agland_gtp in the cytosol. Agland_r0122, encoded by PKLR.
- Agland_gtp => Agland_35cgmp + Agland_ppi in the cytosol. Agland_GUACYC, encoded by (GUCY1A2 and GUCY1B1) or NPR2 or (GUCY1A1 and GUCY1B2) or GUCY2F or NPR2 or GUCY2C or NPR1 or (GUCY1A2 and GUCY1B2) or GUCY2D or (GUCY1A1 and GUCY1B1).
- Agland_h2o + Agland_35cgmp => Agland_h + Agland_gmp in the cytosol. Agland_PDE4, encoded by (PDE3A) or (PDE6C) or (PDE9A) or (PDE11A) or (PDE9A) or (PDE1A) or (PDE9A) or (PDE9A) or (PDE5A) or (PDE10A) or (PDE9A) or (PDE6A and PDE6B and PDE6H) or (PDE3B) or (PDE9A) or (PDE9A) or (PDE1C) or (PDE1A) or (PDE2A) or (PDE9A) or (PDE1B) or (PDE9A) or (PDE9A) or (PDE9A) or (PDE5A) or (PDE9A) or (PDE9A) or (PDE9A) or (PDE9A) or (PDE3B) or (PDE5A) or (PDE9A) or (PDE6A and PDE6C and PDE6B and PDE6D and PDE6G) or (PDE9A).
- Agland_h + Agland_gtp + Agland_man1p => Agland_ppi + Agland_gdpmann in the cytosol. Agland_r0208, encoded by GMPPA or GMPPB.
- Agland_gdpmann => Agland_h2o + Agland_gdpddman in the cytosol. Agland_GMAND, encoded by GMDS.
- Agland_h + Agland_nadh + Agland_gdpddman => Agland_nad + Agland_gdpfuc in the cytosol. Agland_r0782, encoded by GFUS.
- Agland_gdpfuc + Agland_galacglcgalgluside_hs => Agland_h + Agland_gdp + Agland_M02195 in the cytosol. Agland_HMR_0864, encoded by FUT1 or FUT2.
- Agland_udpgal + Agland_M02195 => Agland_h + Agland_udp + Agland_galfucgalacglcgalgluside_hs in the cytosol. Agland_HMR_0868, encoded by ABO or ABO.
- Agland_h + Agland_gdp + Agland_fucgalfucgalacglcgalgluside_hs <=> Agland_gdpfuc + Agland_galfucgalacglcgalgluside_hs in the cytosol. Agland_HMR_0873, encoded by FUT5 or FUT6 or FUT3.
- Agland_h + Agland_nadh + Agland_thym => Agland_nad + Agland_56dthm in the cytosol. Agland_r0330, no gene assigned.
- Agland_h2o + Agland_56dthm => Agland_h + Agland_3uib in the cytosol. Agland_DHPM2, encoded by DPYS.
- Agland_h2o + 2 Agland_h + Agland_3uib => Agland_nh4 + Agland_co2 + Agland_3aib_D in the cytosol. Agland_BUP2, encoded by UPB1.
- Agland_h2o + Agland_h + Agland_dcmp <=> Agland_nh4 + Agland_dump in the cytosol. Agland_DCMPDA, encoded by DCTD.
- Agland_nh4 + Agland_atp + Agland_xmp => 2 Agland_h + Agland_amp + Agland_ppi + Agland_gmp in the cytosol. Agland_r0301, encoded by GMPS.
- Agland_o2 + 2 Agland_h + Agland_stcoa + 2 Agland_HC00619 => 2 Agland_h2o + Agland_odecoa + 2 Agland_HC00617 in the cytosol. Agland_r0511, encoded by SCD or SCD5.
- Agland_nadh + 2 Agland_HC00617 => Agland_h + Agland_nad + 2 Agland_HC00619 in the cytosol. Agland_r0023, encoded by CYB5R3 or CYB5R1 or CYB5R2.
- Agland_h + Agland_so3 + Agland_mercppyr => Agland_pyr + Agland_HC01501 in the cytosol. Agland_r0595, encoded by MPST or TST.
- Agland_h2o + Agland_HC01501 => 2 Agland_h + Agland_so4 + Agland_HC00250 in the cytosol. Agland_r0795, no gene assigned.
- Agland_nadp + Agland_xoltriol <=> Agland_h + Agland_nadph + Agland_xoldioloneh in the cytosol. Agland_r0750, encoded by AKR1C4.
- Agland_h + Agland_nadph + Agland_HC02228 => Agland_nadp + Agland_hxdcal in the cytosol. Agland_r1457, no gene assigned.
- Agland_ethamp + Agland_hxdcal => Agland_sph1p in the cytosol. Agland_r0537, encoded by SGPL1.
- Agland_h2o + Agland_sph1p => Agland_pi + Agland_sphgn in the cytosol. Agland_r0787, encoded by PLPP1 or SGPP1 or PLPP2 or PLPP3 or SGPP2.
- Agland_pi + Agland_thymd <=> Agland_2dr1p + Agland_thym in the cytosol. Agland_TMDPP, encoded by TYMP.
- Agland_pi + Agland_duri <=> Agland_2dr1p + Agland_ura in the cytosol. Agland_DURIPP, encoded by PNP or UPP2.
- Agland_2dr1p <=> Agland_2dr5p in the cytosol. Agland_r0570, encoded by PGM2.
- Agland_2dr5p => Agland_acald + Agland_g3p in the cytosol. Agland_DRPA, encoded by DERA.
- Agland_g3p + Agland_s7p <=> Agland_f6p + Agland_e4p in the cytosol. Agland_TALA, encoded by TALDO1.
- Agland_xu5p_D + Agland_e4p <=> Agland_g3p + Agland_f6p in the cytosol. Agland_TKT2, encoded by TKT or TKTL2 or TKTL1.
- Agland_gln_L + Agland_f6p => Agland_glu_L + Agland_gam6p in the cytosol. Agland_GF6PTA, encoded by GFPT1 or GFPT2.
- Agland_h2o + Agland_gam6p => Agland_nh4 + Agland_f6p in the cytosol. Agland_G6PDA, encoded by GNPDA2 or GNPDA1.
- Agland_man6p <=> Agland_f6p in the cytosol. Agland_MAN6PI, encoded by MPI.
- Agland_g6p <=> Agland_f6p in the cytosol. Agland_PGI, encoded by PTGIS.
- Agland_atp + Agland_f6p => Agland_h + Agland_adp + Agland_fdp in the cytosol. Agland_PFK, encoded by PFKFB4 or PFKFB1 or PFKFB3 or PFKFB2.
- Agland_h2o + Agland_fdp => Agland_pi + Agland_f6p in the cytosol. Agland_FBP, encoded by FBP1 or PFKFB4 or PFKFB1 or PFKFB3 or PFKFB2 or FBP2.
- Agland_h2o + Agland_pail35p_hs <=> Agland_pi + Agland_pail5p_hs in the cytosol. Agland_RE3269C, encoded by MTMR3 or MTMR3 or MTMR3 or MTMR2.
- Agland_atp + Agland_pail5p_hs => Agland_h + Agland_adp + Agland_pail35p_hs in the cytosol. Agland_PI5P3K, encoded by (PIK3R1 and PIK3CB) or (PIK3R5 and PIK3CG) or (PIK3R1 and PIK3CA) or (PIK3CD and PIK3R1) or (PIK3C2B) or (PIK3C2A) or (PIK3CD and PIK3R2) or (PIK3R1 and PIK3CD) or (PIK3R2 and PIK3CB) or (PIK3CA and PIK3R1) or (PIK3C2G) or (PIK3CA and PIK3R3) or (PIK3CB and PIK3R1) or (HCST and PIK3CG) or (PIK3CB and PIK3R3) or (PIK3CD and PIK3R1) or (PIK3R2 and PIK3CA) or (PIK3C3) or (PIK3CD and PIK3R3) or (PIK3CB and PIK3R1) or (PIK3CA and PIK3R1).
- Agland_h2o + Agland_stcoa <=> Agland_h + Agland_coa + Agland_ocdca in the cytosol. Agland_RE0344C, encoded by ACOT6 or ACOT1 or BAAT.
- Agland_h2o + Agland_nrvnccoa <=> Agland_h + Agland_coa + Agland_nrvnc in the cytosol. Agland_RE3237C, no gene assigned.
- Agland_h2o + Agland_CE5151 <=> Agland_h + Agland_coa + Agland_CE2510 in the cytosol. Agland_RE3238C, no gene assigned.
- Agland_h2o + Agland_CE5155 <=> Agland_h + Agland_coa + Agland_doco13ac in the cytosol. Agland_RE3239C, no gene assigned.
- Agland_h2o + Agland_odecoa <=> Agland_h + Agland_coa + Agland_ocdcea in the cytosol. Agland_RE3245C, no gene assigned.
- Agland_crn + Agland_ddcacoa <=> Agland_coa + Agland_ddeccrn in the cytosol. Agland_C120CPT1, encoded by CPT1A or CPT1B or CPT1C.
- Agland_crn + Agland_3hbcoa_R <=> Agland_coa + Agland_3bcrn in the cytosol. Agland_C4OHc, encoded by CPT1A or CPT1B or CPT1C.
- Agland_atp + Agland_coa + Agland_succ => Agland_amp + Agland_ppi + Agland_succoa in the cytosol. Agland_SUCCACT, no gene assigned.
- Agland_nad + Agland_2obut + Agland_coa => Agland_nadh + Agland_co2 + Agland_ppcoa in the cytosol. Agland_OBDHc, no gene assigned.
- Agland_nad + Agland_sbt_D <=> Agland_h + Agland_nadh + Agland_glc_D in the cytosol. Agland_RE1342C, no gene assigned.
- Agland_itp + Agland_glc_D => Agland_h + Agland_idp + Agland_g6p in the cytosol. Agland_r0354, encoded by GCK or HK1 or HK2 or HK3.
- Agland_g6p => Agland_mi1p_D in the cytosol. Agland_MI1PS, encoded by ISYNA1.
- Agland_h2o + Agland_mi1p_D => Agland_pi + Agland_inost in the cytosol. Agland_MI1PP, encoded by IMPA1 or IMPA2 or MTMR1 or MTMR2.
- Agland_h2o + Agland_pail_hs <=> Agland_h + Agland_pa_hs + Agland_inost in the cytosol. Agland_RE3273C, encoded by PLD2.
- Agland_nadp + Agland_guln <=> Agland_h + Agland_nadph + Agland_glcur in the cytosol. Agland_RE0383C, encoded by AKR1A1.
- Agland_h + Agland_stcoa + Agland_malcoa => Agland_co2 + Agland_coa + Agland_CE2251 in the cytosol. Agland_RE0565C, encoded by ELOVL4 or ELOVL6 or ELOVL5 or ELOVL2.
- Agland_h + Agland_nadph + Agland_CE2251 <=> Agland_nadp + Agland_CE2247 in the cytosol. Agland_RE0566C, no gene assigned.
- Agland_CE2247 <=> Agland_h2o + Agland_CE2243 in the cytosol. Agland_RE0567C, no gene assigned.
- Agland_h + Agland_nadph + Agland_CE2243 <=> Agland_nadp + Agland_arachcoa in the cytosol. Agland_RE0568C, encoded by RPL14.
- Agland_crn + Agland_arachcoa <=> Agland_coa + Agland_arachcrn in the cytosol. Agland_ARACHCPT1, encoded by CPT1B or CPT1A or CPT1B or CPT1B or CPT1B or CPT1C.
- Agland_atp + Agland_coa + Agland_but => Agland_amp + Agland_ppi + Agland_btcoa in the cytosol. Agland_HMR_0156, encoded by ACSM3 or ACSM2B or ACSM1 or ACSM5 or ACSM2A or ACSM4.
- Agland_atp + Agland_coa + Agland_ddca => Agland_amp + Agland_ppi + Agland_ddcacoa in the cytosol. Agland_HMR_0188, encoded by ACSL4 or ACSBG1 or ACSL3 or ACSBG2 or SLC27A2 or ACSL1 or ACSL6 or ACSL5.
- Agland_crn + Agland_M00127 <=> Agland_coa + Agland_elaidcrn in the cytosol. Agland_HMR_2666, encoded by CPT1A or CPT1C or CPT1B.
- Agland_crn + Agland_hdcoa <=> Agland_coa + Agland_hdcecrn in the cytosol. Agland_C161CPT1, encoded by CPT1B or CPT1B or CPT1B or CPT1C or CPT1A or CPT1B.
- Agland_crn + Agland_stcoa <=> Agland_coa + Agland_stcrn in the cytosol. Agland_C180CPT1, encoded by CPT1B or CPT1B or CPT1C or CPT1B or CPT1A or CPT1B.
- Agland_crn + Agland_od2coa <=> Agland_coa + Agland_elaidcrn in the cytosol. Agland_ELAIDCPT1, encoded by CPT1B or CPT1B or CPT1B or CPT1C or CPT1A or CPT1B.
- Agland_atp + Agland_coa + Agland_dlnlcg => Agland_amp + Agland_ppi + Agland_dlnlcgcoa in the cytosol. Agland_FACOAL203, encoded by ACSL1.
- Agland_o2 + Agland_h + Agland_nadh + Agland_dlnlcgcoa => 2 Agland_h2o + Agland_nad + Agland_arachdcoa in the cytosol. Agland_DESAT20_1, encoded by FADS1.
- Agland_h2o + Agland_arachdcoa => Agland_h + Agland_coa + Agland_arachd in the cytosol. Agland_HMR_0410, encoded by ACOT7 or ACOT2 or BAAT or ACOT4 or ACOT1 or ACOT6 or LOC344967.
- Agland_h2o + Agland_C11695 <=> Agland_arachd + Agland_etha in the cytosol. Agland_RE1978C, no gene assigned.
- Agland_atp + Agland_etha => Agland_h + Agland_adp + Agland_ethamp in the cytosol. Agland_ETHAK, encoded by CHKA or ETNK1 or CHKA or ETNK2 or CHKB.
- Agland_h2o + Agland_prgnlones <=> Agland_h + Agland_so4 + Agland_prgnlone in the cytosol. Agland_RE1135C, encoded by STS.
- Agland_o2 + Agland_h + Agland_nadph + Agland_vitd3 => Agland_h2o + Agland_25hvitd3 + Agland_nadp in the cytosol. Agland_RE1303C, no gene assigned.
- Agland_h2o + Agland_4fumacac => Agland_h + Agland_acac + Agland_fum in the cytosol. Agland_FUMAC, encoded by FAH.
- Agland_atp + Agland_coa + Agland_acac => Agland_amp + Agland_ppi + Agland_aacoa in the cytosol. Agland_AACOAT, encoded by AACS.
- Agland_h2o + Agland_accoa + Agland_aacoa => Agland_h + Agland_coa + Agland_hmgcoa in the cytosol. Agland_HMGCOASi, encoded by HMGCS1 or HMGCS1.
- Agland_atp + Agland_coa + Agland_phyt => Agland_amp + Agland_ppi + Agland_phytcoa in the cytosol. Agland_FACOAL206, encoded by SLC27A2.
- Agland_atp + Agland_coa + Agland_hexc => Agland_amp + Agland_ppi + Agland_hexccoa in the cytosol. Agland_FACOAL260, encoded by ACSL1.
- Agland_crn + Agland_lneldccoa <=> Agland_coa + Agland_lneldccrn in the cytosol. Agland_LNELDCCPT1, encoded by CPT1B or CPT1B or CPT1B or CPT1C or CPT1A or CPT1B.
- 8 Agland_h + Agland_atp + Agland_coa + Agland_strdnc => Agland_amp + Agland_ppi + Agland_stcoa in the cytosol. Agland_r1254, encoded by ACSL4 or ACSL3 or ACSBG2 or SLC27A2 or ACSL1 or ACSL6 or ACSL5.
- Agland_o2 + Agland_h + Agland_nadh + Agland_stcoa => 2 Agland_h2o + Agland_nad + Agland_od2coa in the cytosol. Agland_DESAT18_5, encoded by SCD.
- Agland_h2o + Agland_gluside_hs => Agland_glc_D + Agland_crm_hs in the cytosol. Agland_GBA, encoded by GBA1 or GBA1 or GBA1 or GBA1 or GBA1.
- Agland_udpgal + Agland_crm_hs => Agland_h + Agland_udp + Agland_galside_hs in the cytosol. Agland_RE2677C, no gene assigned.
- Agland_udpgal + Agland_galside_hs => Agland_h + Agland_udp + Agland_digalside_hs in the cytosol. Agland_RE2666C, no gene assigned.
- Agland_o2 + Agland_h + Agland_nadph + Agland_estrone => Agland_h2o + Agland_nadp + Agland_C05298 in the cytosol. Agland_RE1587C, no gene assigned.
- Agland_h2o + Agland_dxtrn => Agland_glc_D + Agland_glygn3 in the cytosol. Agland_GLDBRAN, encoded by AGL or AGL or AGL or AGL or AGL or AGL.
- Agland_atp + Agland_glc_D => Agland_h + Agland_adp + Agland_g6p in the cytosol. Agland_HEX1, encoded by GCK or HK2 or HK1 or GCK or HKDC1 or HK1 or GCK or HK1 or HK1 or HK3 or HK1.
- 3 Agland_nadp + 3 Agland_g6p => 3 Agland_h + 3 Agland_nadph + 3 Agland_6pgl in the cytosol. Agland_G6PDH2c, encoded by G6PD.
- Agland_h2o + Agland_6pgl => Agland_h + Agland_6pgc in the cytosol. Agland_PGL, encoded by H6PD.
- Agland_nadp + Agland_6pgc => Agland_nadph + Agland_co2 + Agland_ru5p_D in the cytosol. Agland_GND, encoded by PGD.
- 2 Agland_o2 + 2 Agland_nadph + Agland_arg_L => 2 Agland_h2o + 2 Agland_nadp + Agland_citr_L + Agland_no in the cytosol. Agland_r0145, encoded by NOS2 or NOS1 or NOS3.
- Agland_atp + Agland_asp_L + Agland_citr_L => Agland_h + Agland_amp + Agland_ppi + Agland_argsuc in the cytosol. Agland_ARGSS, encoded by ASS1 or ASS1.
- Agland_nadp + Agland_tststerone <=> Agland_h + Agland_nadph + Agland_andrstndn in the cytosol. Agland_RE2766C, encoded by RDH8.
- Agland_h + Agland_nadph + Agland_andrstndn <=> Agland_nadp + Agland_andrstandn in the cytosol. Agland_HMR_2014, encoded by AKR1D1.
- Agland_nadp + Agland_glyc => Agland_h + Agland_nadph + Agland_glyald in the cytosol. Agland_r0245, encoded by AKR1B1 or AKR1A1.
- Agland_h2o + Agland_nad + Agland_glyald <=> 2 Agland_h + Agland_nadh + Agland_glyc_R in the cytosol. Agland_r0392, encoded by ALDH3A2 or ALDH2 or ALDH1B1 or ALDH9A1 or ALDH7A1.
- Agland_atp + Agland_glyc_R => Agland_h + Agland_adp + Agland_3pg in the cytosol. Agland_r0339, encoded by GLYCTK.
- Agland_2pg <=> Agland_3pg in the cytosol. Agland_PGM, encoded by BPGM or PGAM1 or PGAM2 or PGAM2 or BPGM.
- Agland_nadp + Agland_prostgf2 <=> Agland_h + Agland_nadph + Agland_prostgh2 in the cytosol. Agland_RE2799C, no gene assigned.
- Agland_o2 + Agland_h + Agland_nadph + Agland_leuktrA4 => Agland_h2o + Agland_nadp + Agland_CE2567 in the cytosol. Agland_RE3041C, encoded by ALOX12.
- Agland_h2o + Agland_CE2567 <=> Agland_C06315 in the cytosol. Agland_RE3038C, encoded by EPHX2.
- 7 Agland_h2o + Agland_glygn3 => 7 Agland_glc_D + Agland_Tyr_ggn in the cytosol. Agland_GLPASE2, encoded by PYGB or PYGL or PYGM.
- Agland_Tyr_ggn + 8 Agland_udpg => 8 Agland_h + 8 Agland_udp + Agland_ggn in the cytosol. Agland_GGNG, encoded by (GYG2 and GYS2) or (GYS2 and GYG1) or (GYS1 and GYG1) or (GYG2 and GYS1).
- 3 Agland_udpg + Agland_ggn => 3 Agland_h + 3 Agland_udp + Agland_glygn1 in the cytosol. Agland_GLGNS1, encoded by (GYG2 and GYS1) or (GYS2 and GYG1) or (GYS1 and GYG1) or (GYG2 and GYS2).
- Agland_glygn1 => Agland_glygn2 in the cytosol. Agland_GLBRAN, encoded by GBE1.
- 3 Agland_pi + Agland_glygn2 => 3 Agland_g1p + Agland_dxtrn in the cytosol. Agland_GLPASE1, encoded by PYGB or PYGM or PYGL.
- Agland_g1p <=> Agland_g6p in the cytosol. Agland_PGMT, encoded by PGM1 or PGM2.
- Agland_g6p => Agland_mi3p_D in the cytosol. Agland_HMR_6572, encoded by ISYNA1.
- Agland_h2o + Agland_mi3p_D => Agland_pi + Agland_inost in the cytosol. Agland_MI3PP, encoded by IMPA1 or IMPA2.
- Agland_h2o + Agland_pail3p_hs <=> Agland_pi + Agland_pail_hs in the cytosol. Agland_RE3270C, no gene assigned.
- Agland_pi + Agland_gsn <=> Agland_r1p + Agland_gua in the cytosol. Agland_PUNP3, encoded by PNP.
- Agland_prpp + Agland_gua => Agland_ppi + Agland_gmp in the cytosol. Agland_GUAPRT, encoded by HPRT1.
- Agland_r1p <=> Agland_r5p in the cytosol. Agland_PPM, encoded by PGM1 or PGM2.
- Agland_atp + Agland_r5p => Agland_h + Agland_amp + Agland_prpp in the cytosol. Agland_PRPPS, encoded by PRPS1L1 or PRPS1 or PRPS1L1 or PRPS2.
- Agland_nadp + Agland_CE2209 <=> Agland_h + Agland_nadph + Agland_5adtststerone in the cytosol. Agland_RE3108C, no gene assigned.
- Agland_h + Agland_odecoa + Agland_malcoa => Agland_co2 + Agland_coa + Agland_CE5144 in the cytosol. Agland_RE3224C, encoded by ELOVL4 or ELOVL6 or ELOVL5 or ELOVL2.
- Agland_h + Agland_nadph + Agland_CE5144 <=> Agland_nadp + Agland_CE5148 in the cytosol. Agland_RE3227C, no gene assigned.
- Agland_CE5148 <=> Agland_h2o + Agland_CE5150 in the cytosol. Agland_RE3228C, no gene assigned.
- Agland_h + Agland_nadph + Agland_CE5150 <=> Agland_nadp + Agland_CE5151 in the cytosol. Agland_RE3229C, no gene assigned.
- Agland_h + Agland_nadph + Agland_CE5156 <=> Agland_nadp + Agland_CE5157 in the cytosol. Agland_RE3234C, no gene assigned.
- Agland_CE5157 <=> Agland_h2o + Agland_CE5158 in the cytosol. Agland_RE3235C, no gene assigned.
- Agland_h + Agland_nadph + Agland_CE5158 <=> Agland_nadp + Agland_nrvnccoa in the cytosol. Agland_RE3236C, no gene assigned.
- Agland_h + Agland_nadph + Agland_CE5944 <=> Agland_nadp + Agland_CE4987 in the cytosol. Agland_RE3432C, encoded by CBR3 or CBR1.
- Agland_CE4987 <=> Agland_CE4988 in the cytosol. Agland_RE3431C, no gene assigned.
- Agland_nadp + Agland_CE4988 <=> Agland_h + Agland_nadph + Agland_CE5944 in the cytosol. Agland_HMR_1280, encoded by DHRS4 or CBR1 or CBR3.
- Agland_h + Agland_malcoa + Agland_CE5155 => Agland_co2 + Agland_coa + Agland_CE5156 in the cytosol. Agland_RE3226C, encoded by ELOVL4 or ELOVL6 or ELOVL5 or ELOVL2.
- Agland_h2o + Agland_docoscoa <=> Agland_h + Agland_coa + Agland_docosac in the cytosol. Agland_RE0578C, encoded by ACOT6 or ACOT1 or BAAT.
- Agland_h2o + Agland_ttccoa <=> Agland_h + Agland_coa + Agland_lgnc in the cytosol. Agland_RE0579C, encoded by ACOT6 or ACOT1 or BAAT.
- Agland_atp + Agland_coa + Agland_docosac => Agland_amp + Agland_ppi + Agland_docoscoa in the cytosol. Agland_DOCOSACT, encoded by ACSBG1 or ACSBG2.
- Agland_crn + Agland_octd11ecoa <=> Agland_coa + Agland_ocdececrn in the cytosol. Agland_OCD11COACPT1, encoded by CPT1A or CPT1B or CPT1C.
- Agland_coa + Agland_HC01668 => Agland_h + Agland_amp + Agland_ppcoa in the cytosol. Agland_r0220, encoded by ACSS3 or ACSS2 or ACSS1.
- 2 Agland_h + Agland_nadph + Agland_1pyr5c => Agland_nadp + Agland_pro_L in the cytosol. Agland_P5CR, encoded by PYCR1 or PYCR1.
- Agland_h + Agland_nadph + Agland_prostgd2 <=> Agland_nadp + Agland_prostgf2 in the cytosol. Agland_HMR_1329, encoded by AKR1C3.
- Agland_h2o + Agland_bamppald + Agland_nadp => 2 Agland_h + Agland_nadph + Agland_ala_B in the cytosol. Agland_HMR_4079, encoded by ALDH3A2 or ALDH2 or ALDH1B1 or ALDH9A1 or ALDH7A1.
- Agland_atp + Agland_ala_B + Agland_his_L => Agland_h + Agland_amp + Agland_ppi + Agland_carn in the cytosol. Agland_r0283, encoded by CARNS1.
- Agland_h2o + Agland_carn => Agland_ala_B + Agland_his_L in the cytosol. Agland_NBAHH_ir, encoded by CNDP1 or CNDP2.
- Agland_his_L => Agland_nh4 + Agland_urcan in the cytosol. Agland_HISD, encoded by DDC or HDC.
- Agland_h2o + Agland_h + Agland_gsn <=> Agland_nh4 + Agland_xtsn in the cytosol. Agland_r1384, no gene assigned.
- Agland_nh4 + Agland_atp + Agland_utp => 2 Agland_h + Agland_adp + Agland_pi + Agland_ctp in the cytosol. Agland_CTPS1, encoded by CTPS1 or CTPS2.
- Agland_h2o + Agland_dctp + Agland_trdox <=> Agland_ctp + Agland_trdrd in the cytosol. Agland_r0474, encoded by RRM2B and RRM1 and RRM2.
- Agland_h2o + Agland_dutp + Agland_trdox <=> Agland_utp + Agland_trdrd in the cytosol. Agland_r0475, encoded by RRM2B and RRM1 and RRM2.
- Agland_udp + Agland_trdrd => Agland_h2o + Agland_dudp + Agland_trdox in the cytosol. Agland_RNDR4, encoded by (RRM1 and RRM2) or RRM2B.
- Agland_h2o + Agland_lpchol_hs => Agland_h + Agland_Rtotal + Agland_g3pc in the cytosol. Agland_LPASE, encoded by PLA2G4A or CLC or LGALS13.
- Agland_h2o + Agland_g3pc => Agland_h + Agland_chol + Agland_glyc2p in the cytosol. Agland_GPDDACHOL, encoded by GPCPD1.
- Agland_ser_L + Agland_pchol_hs <=> Agland_chol + Agland_ps_hs in the cytosol. Agland_PSSA1_hs, encoded by PTDSS1.
- Agland_ser_L + Agland_pe_hs <=> Agland_etha + Agland_ps_hs in the cytosol. Agland_PSSA2_hs, encoded by PTDSS2.
- Agland_etha => Agland_nh4 + Agland_acald in the cytosol. Agland_HMR_0647, no gene assigned.
- Agland_glyc2p <=> Agland_glyc3p in the cytosol. Agland_GLYC2P3Pc, no gene assigned.
- Agland_Rtotalcoa + Agland_glyc3p => 2 Agland_h + Agland_coa + Agland_alpa_hs in the cytosol. Agland_GPAM_hs, encoded by GPAM or MBOAT2.
- Agland_atp + Agland_coa + Agland_hdcea => Agland_amp + Agland_ppi + Agland_hdcoa in the cytosol. Agland_FACOAL161, encoded by ACSL1 or ACSBG2.
- Agland_atp + Agland_coa + Agland_dca => Agland_amp + Agland_ppi + Agland_dcacoa in the cytosol. Agland_HMR_0180, encoded by ACSM3 or ACSM2B or ACSM1 or ACSM5 or ACSM2A or ACSM4.
- Agland_nad + Agland_prostgf2 <=> Agland_h + Agland_nadh + Agland_15kprostgf2 in the cytosol. Agland_15KPROSTGF2c, encoded by HPGD.
- Agland_prostgi2 <=> Agland_15kprostgf2 in the cytosol. Agland_PROSTGI2c, no gene assigned.
- Agland_o2 + 2 Agland_h + Agland_cpppg3 => 2 Agland_h2o + 2 Agland_co2 + Agland_pppg9 in the cytosol. Agland_CPPPGO, encoded by CPOX.
- Agland_h2o + Agland_tag_hs => Agland_h + Agland_Rtotal3 + Agland_dag_hs in the cytosol. Agland_LPS, encoded by LPL or LIPC or CEL or PNPLA3.
- Agland_atp + Agland_dag_hs => Agland_h + Agland_adp + Agland_pa_hs in the cytosol. Agland_DAGK_hs, encoded by DGKI or DGKB or DGKZ or DGKH or DGKG or DGKB or DGKZ or DGKD or DGKA or DGKH or DGKE or DGKZ or DGKB or DGKD or DGKQ.
- Agland_h + Agland_nadh + Agland_dhbpt => Agland_nad + Agland_thbpt in the cytosol. Agland_DHPR, no gene assigned.
- Agland_h2o + 2 Agland_nad + Agland_udpg => 3 Agland_h + 2 Agland_nadh + Agland_udpglcur in the cytosol. Agland_UDPGD, encoded by UGDH.
- Agland_h + Agland_atp + Agland_fmn => Agland_ppi + Agland_fad in the cytosol. Agland_FMNAT, encoded by FLAD1 or FLAD1.
- Agland_fad + Agland_glyc3p => Agland_dhap + Agland_fadh2 in the cytosol. Agland_HMR_0482, encoded by GPD2.
- Agland_dhap => Agland_pi + Agland_mthgxl in the cytosol. Agland_MGSA, no gene assigned.
- Agland_h2o + Agland_methf <=> Agland_10fthf + Agland_h in the cytosol. Agland_MTHFC, encoded by MTHFD1L or MTHFD2.
- Agland_h + Agland_atp + Agland_nicrnt => Agland_ppi + Agland_dnad in the cytosol. Agland_NNATr, encoded by NMNAT3 or NMNAT2 or NMNAT2 or NMNAT1.
- Agland_h2o + Agland_atp + Agland_gln_L + Agland_dnad => Agland_h + Agland_nad + Agland_glu_L + Agland_amp + Agland_ppi in the cytosol. Agland_NADS2, encoded by NADSYN1.
- Agland_h + Agland_4ppcys => Agland_co2 + Agland_pan4p in the cytosol. Agland_PPCDC, encoded by PPCDC.
- Agland_h2o + Agland_pan4p => Agland_pi + Agland_ptth in the cytosol. Agland_PAN4PP, no gene assigned.
- Agland_h2o + Agland_ptth => Agland_pnto_R + Agland_cysam in the cytosol. Agland_PNTEH, encoded by (VNN1 and VNN2 and VNN3P) or (VNN1 and VNN2 and VNN3P) or (VNN1 and VNN2 and VNN3P) or (VNN1 and VNN3P and VNN2) or (VNN2 and VNN1 and VNN3P) or (VNN1 and VNN3P and VNN2).
- Agland_o2 + Agland_cysam => Agland_h + Agland_hyptaur in the cytosol. Agland_r0539, encoded by ADO.
- Agland_h + Agland_atp + Agland_pan4p => Agland_ppi + Agland_dpcoa in the cytosol. Agland_PTPAT, no gene assigned.
- 2 Agland_h + 2 Agland_o2s => Agland_o2 + Agland_h2o2 in the cytosol. Agland_SPODM, encoded by SOD3.
- Agland_o2 + Agland_cys_L => 2 Agland_h + Agland_3sala in the cytosol. Agland_CYSO, encoded by CDO1.
- 4 Agland_h + Agland_uppg3 => 4 Agland_co2 + Agland_cpppg3 in the cytosol. Agland_UPPDC1, encoded by UROD.
- Agland_nad + Agland_lac_L <=> Agland_h + Agland_pyr + Agland_nadh in the cytosol. Agland_LDH_L, encoded by LDHA or LDHB or LDHD.
- Agland_nad + Agland_mal_L <=> Agland_h + Agland_nadh + Agland_oaa in the cytosol. Agland_MDH, encoded by MDH2 or MDH1.
- Agland_h + Agland_orn => Agland_co2 + Agland_ptrc in the cytosol. Agland_ORNDC, encoded by ODC1.
- Agland_accoa + Agland_ptrc => Agland_h + Agland_coa + Agland_aprut in the cytosol. Agland_PTRCAT1, encoded by SAT1 or SAT2.
- Agland_h + Agland_nadh + Agland_2m3ovac <=> Agland_nad + Agland_2m3hvac in the cytosol. Agland_2M3HVACc, no gene assigned.
- Agland_h2o + Agland_nad + Agland_imp => Agland_h + Agland_nadh + Agland_xmp in the cytosol. Agland_IMPD, encoded by IMPDH1 or IMPDH2 or IMPDH1.
- Agland_h + Agland_nadh + Agland_23dh1i56dio => Agland_nad + Agland_CE5665 in the cytosol. Agland_NADQNOXR, encoded by NQO1.
- Agland_o2 + Agland_CE5665 => Agland_h2o2 + Agland_23dh1i56dio in the cytosol. Agland_LACROX, no gene assigned.
- Agland_atp + Agland_nad => Agland_h + Agland_adp + Agland_nadp in the cytosol. Agland_NADK, encoded by NADK.
- Agland_h2o + Agland_h + Agland_ade => Agland_nh4 + Agland_hxan in the cytosol. Agland_HMR_9797, no gene assigned.
- Agland_hxan + Agland_prpp => Agland_ppi + Agland_imp in the cytosol. Agland_HXPRT, encoded by HPRT1.
- Agland_asp_L + Agland_gtp + Agland_imp => 2 Agland_h + Agland_pi + Agland_gdp + Agland_dcamp in the cytosol. Agland_ADSS, encoded by ADSS2 or ADSS1 or ADSS1.
- Agland_dcamp => Agland_amp + Agland_fum in the cytosol. Agland_ADSL1, encoded by ADSL or ADSL.
- Agland_gtp + Agland_ump <=> Agland_udp + Agland_gdp in the cytosol. Agland_UMPK4, encoded by CMPK1.
- Agland_h + Agland_gdp + Agland_man1p => Agland_pi + Agland_gdpmann in the cytosol. Agland_MAN1PT2, encoded by GMPPA or GMPPA or GMPPB or GMPPB.
- Agland_nad + Agland_abt <=> Agland_h + Agland_nadh + Agland_xylu_L in the cytosol. Agland_ABTD, no gene assigned.
- Agland_o2 + Agland_h + Agland_nadh + Agland_octd11ecoa => 2 Agland_h2o + Agland_nad + Agland_lneldccoa in the cytosol. Agland_DESAT18_7, encoded by FADS2.
- Agland_h2o + Agland_dag_hs => Agland_h + Agland_Rtotal + Agland_mag_hs in the cytosol. Agland_LPS2, encoded by LPL or CEL.
- Agland_h + Agland_3htmelys => Agland_gly + Agland_4tmeabut in the cytosol. Agland_GHMT3, encoded by SHMT1 or SHMT1.
- Agland_h2o + Agland_nad + Agland_4tmeabut => 2 Agland_h + Agland_nadh + Agland_4tmeabutn in the cytosol. Agland_TMABADH, encoded by ALDH9A1.
- Agland_h + Agland_Lcyst => Agland_co2 + Agland_taur in the cytosol. Agland_LCYSTCBOXL, encoded by CSAD or GAD1 or GAD2 or GAD1.
- Agland_h + Agland_nadph + Agland_glc_D => Agland_nadp + Agland_sbt_D in the cytosol. Agland_SBTR, encoded by AKR7A2 or AKR1A1 or AKR1B1 or AKR1A1.
- Agland_h2o + Agland_nadp => Agland_pi + Agland_nad in the cytosol. Agland_HMR_4270, encoded by ACP3 or ACP5 or ACP4 or ACP1 or PXYLP1 or ACP6 or ACP7.
- Agland_h2o + Agland_nad => Agland_h + Agland_adprib + Agland_ncam in the cytosol. Agland_NADN, encoded by CD38.
- Agland_h2o + Agland_adprib => 2 Agland_h + Agland_amp + Agland_r5p in the cytosol. Agland_ADPRDP, encoded by NUDT5.
- Agland_o2 + Agland_h + Agland_nadph + Agland_andrstndn => Agland_h2o + Agland_nadp + Agland_and19one in the cytosol. Agland_AND19ONEc, encoded by CYP2D6.
- Agland_h2o + Agland_mag_hs => Agland_h + Agland_Rtotal2 + Agland_glyc in the cytosol. Agland_LPS3, encoded by MGLL or MGLL.
- Agland_atp + Agland_glyc => Agland_h + Agland_adp + Agland_glyc3p in the cytosol. Agland_GLYK, encoded by GK or GK2 or GK or GK3.
- Agland_o2 + Agland_h + Agland_nadph + Agland_prgnlone => Agland_h2o + Agland_nadp + Agland_21hprgnlone in the cytosol. Agland_21HPRGNLONE, encoded by CYP21A2.
- Agland_h2o + Agland_leuktrA4 => Agland_leuktrB4 in the cytosol. Agland_LTA4H, encoded by LTA4H.
- Agland_h2o + Agland_leuktrC4 <=> Agland_gly + Agland_leuktrF4 in the cytosol. Agland_LTC4CP, no gene assigned.
- Agland_gly + Agland_arg_L <=> Agland_orn + Agland_gudac in the cytosol. Agland_GLYAMDTRc, encoded by GATM.
- Agland_h2o + Agland_leuktrD4 <=> Agland_gly + Agland_leuktrE4 in the cytosol. Agland_LTD4DP, no gene assigned.
- Agland_atp + Agland_gly + Agland_pram => Agland_h + Agland_adp + Agland_pi + Agland_gar in the cytosol. Agland_PRAGSr, encoded by GART or GART.
- Agland_h + Agland_nadph + Agland_dhf => Agland_nadp + Agland_thf in the cytosol. Agland_DHFR, encoded by DHFR.
- Agland_nadp + Agland_retinol_cis_11 => Agland_h + Agland_nadph + Agland_retinal_11_cis in the cytosol. Agland_RDH3a, encoded by RDH13 or RDH12 or RDH11 or RDH14 or SDR16C5.
- Agland_h + Agland_atp + Agland_ppa => Agland_ppi + Agland_HC01668 in the cytosol. Agland_r0318, encoded by ACSS3 or ACSS2 or ACSS1.
- Agland_h + Agland_nadph + Agland_dhbpt => Agland_nadp + Agland_thbpt in the cytosol. Agland_r0398, encoded by QDPR.
- Agland_o2 + Agland_thbpt + Agland_trp_L => Agland_5htrp + Agland_thbpt4acam in the cytosol. Agland_TRPHYDRO2, encoded by TPH1 or TPH2.
- Agland_thbpt4acam => Agland_h2o + Agland_dhbpt in the cytosol. Agland_THBPT4ACAMDASE, encoded by PCBD1 or PCBD1.
- Agland_h2o + Agland_o2 + Agland_mma => Agland_h2o2 + Agland_nh4 + Agland_fald in the cytosol. Agland_MAOX, encoded by AOC3 or AOC1 or AOC2 or AOC2.
- Agland_h2o + Agland_atp + Agland_met_L => Agland_pi + Agland_amet + Agland_ppi in the cytosol. Agland_METAT, encoded by MAT1A or (MAT2B and MAT2A) or (MAT2B and MAT2A).
- Agland_amet + Agland_nrpphr => Agland_h + Agland_ahcys + Agland_normete_L in the cytosol. Agland_SALMCOM, encoded by COMT or COMTD1 or COMT.
- Agland_nad + Agland_lac_D <=> Agland_h + Agland_pyr + Agland_nadh in the cytosol. Agland_LDH_D, encoded by LDHD or LDHD.
- Agland_h + Agland_oaa => Agland_pyr + Agland_co2 in the cytosol. Agland_OAADC, no gene assigned.
- Agland_h + Agland_nad + Agland_M01075 => Agland_nadh + Agland_andrstndn in the cytosol. Agland_HMR_1970, encoded by HSD3B1 or HSD3B2.
- Agland_nad + Agland_mlthf <=> Agland_nadh + Agland_methf in the cytosol. Agland_MTHFD2, encoded by MTHFD2.
- Agland_amet + Agland_pe_hs => 2 Agland_h + Agland_ahcys + Agland_M02686 in the cytosol. Agland_HMR_0653, encoded by PEMT.
- Agland_amet + Agland_M02686 => Agland_h + Agland_ahcys + Agland_M02758 in the cytosol. Agland_HMR_0654, encoded by PEMT.
- Agland_amet + Agland_M02758 => Agland_ahcys + Agland_pchol_hs in the cytosol. Agland_HMR_0657, encoded by PEMT.
- Agland_pchol_hs + Agland_retinol => Agland_lpchol_hs + Agland_retfa in the cytosol. Agland_LRAT, encoded by LRAT.
- Agland_h2o + Agland_retfa => Agland_h + Agland_Rtotal2 + Agland_retinol in the cytosol. Agland_RETH, encoded by PNPLA4.
- Agland_retinol <=> Agland_retinol_cis_11 in the cytosol. Agland_RETI1, no gene assigned.
- Agland_h2o + Agland_pchol_hs => Agland_h + Agland_pa_hs + Agland_chol in the cytosol. Agland_PCHOLP_hs, encoded by PLD2 or PLD1.
- Agland_pchol_hs + Agland_crm_hs => Agland_dag_hs + Agland_sphmyln18114_hs in the cytosol. Agland_SMS1, encoded by SGMS1 or SGMS2.
- Agland_Rtotal3coa + Agland_dag_hs => Agland_coa + Agland_tag_hs in the cytosol. Agland_DGAT, encoded by DGAT1 or DGAT2.
- Agland_pchol_hs + Agland_crm_hs => Agland_dag_hs + Agland_sphmyln18121_hs in the cytosol. Agland_SMS10, encoded by SGMS1 or SGMS2.
- Agland_pchol_hs + Agland_crm_hs => Agland_dag_hs + Agland_sphmyln181221_hs in the cytosol. Agland_SMS11, encoded by SGMS1 or SGMS2.
- Agland_pchol_hs + Agland_crm_hs => Agland_dag_hs + Agland_sphmyln18122_hs in the cytosol. Agland_SMS12, encoded by SGMS1 or SGMS2.
- Agland_pchol_hs + Agland_crm_hs => Agland_dag_hs + Agland_sphmyln18123_hs in the cytosol. Agland_SMS16, encoded by SGMS1 or SGMS2.
- Agland_pchol_hs + Agland_crm_hs => Agland_dag_hs + Agland_sphmyln180241_hs in the cytosol. Agland_SMS13, encoded by SGMS1 or SGMS2.
- Agland_pchol_hs + Agland_crm_hs => Agland_dag_hs + Agland_sphmyln1824_hs in the cytosol. Agland_SMS14, encoded by SGMS1 or SGMS2.
- Agland_pchol_hs + Agland_crm_hs => Agland_dag_hs + Agland_sphmyln1825_hs in the cytosol. Agland_SMS15, encoded by SGMS1 or SGMS2.
- Agland_pchol_hs + Agland_crm_hs => Agland_dag_hs + Agland_sphmyln18115_hs in the cytosol. Agland_SMS2, encoded by SGMS1 or SGMS2.
- Agland_pchol_hs + Agland_crm_hs => Agland_dag_hs + Agland_sphmyln181161_hs in the cytosol. Agland_SMS3, encoded by SGMS1 or SGMS2.
- Agland_pchol_hs + Agland_crm_hs => Agland_dag_hs + Agland_sphmyln18116_hs in the cytosol. Agland_SMS4, encoded by SGMS1 or SGMS2.
- Agland_pchol_hs + Agland_crm_hs => Agland_dag_hs + Agland_sphmyln18117_hs in the cytosol. Agland_SMS5, encoded by SGMS1 or SGMS2.
- Agland_pchol_hs + Agland_crm_hs => Agland_dag_hs + Agland_sphmyln18118_hs in the cytosol. Agland_SMS6, encoded by SGMS1 or SGMS2.
- Agland_pchol_hs + Agland_crm_hs => Agland_dag_hs + Agland_sphmyln181181_hs in the cytosol. Agland_SMS7, encoded by SGMS1 or SGMS2.
- Agland_pchol_hs + Agland_crm_hs => Agland_dag_hs + Agland_sphmyln181201_hs in the cytosol. Agland_SMS8, encoded by SGMS1 or SGMS2.
- Agland_pchol_hs + Agland_crm_hs => Agland_dag_hs + Agland_sphmyln18120_hs in the cytosol. Agland_SMS9, encoded by SGMS1 or SGMS2.
- Agland_h2o + Agland_pchol_hs => Agland_h + Agland_Rtotal2 + Agland_pcholpalme_hs in the cytosol. Agland_PCHOLPALME_HSPLA2, encoded by PLA2G6 or PLA2G2A or PLA2G6 or PLA2G3 or PLA2G4A or PLA2G12A or PLA2G5 or PLA2G2F or PLA2G4B or PLA2G4E.
- Agland_h2o + Agland_pchol_hs => Agland_h + Agland_Rtotal2 + Agland_pcholn2254_hs in the cytosol. Agland_PCHOLN2254_HSPLA2, encoded by PLA2G6 or PLA2G2A or PLA2G6 or PLA2G3 or PLA2G4A or PLA2G12A or PLA2G5 or PLA2G2F or PLA2G4B or PLA2G4E.
- Agland_amet + Agland_thf => Agland_ahcys + Agland_5mthf in the cytosol. Agland_HMR_3915, encoded by HNMT.
- Agland_5mthf + Agland_hcys_L => Agland_h + Agland_met_L + Agland_thf in the cytosol. Agland_METS, encoded by MTR.
- Agland_ser_L + Agland_thf <=> Agland_h2o + Agland_gly + Agland_mlthf in the cytosol. Agland_GHMT2r, encoded by SHMT2 or SHMT1.
- Agland_h2o + Agland_progly <=> Agland_gly + Agland_pro_L in the cytosol. Agland_PROGLYPRO1c, encoded by PEPD.
- Agland_h2o + Agland_glypro <=> Agland_gly + Agland_pro_L in the cytosol. Agland_GLYPROPRO1c, encoded by PEPD.
- Agland_h2o + Agland_mi1345p => Agland_pi + Agland_mi134p in the cytosol. Agland_MI1345PP, encoded by INPP5D or SYNJ1 or INPPL1 or INPP5J or SYNJ1 or INPP5J or INPP5B or INPP5E or INPP5A.
- Agland_h2o + Agland_mi134p => Agland_pi + Agland_mi34p in the cytosol. Agland_MI134PP, encoded by INPP1.
- Agland_h2o + Agland_mi34p => Agland_pi + Agland_mi3p_D in the cytosol. Agland_MI34PP, encoded by INPP4A or INPP4A or INPP4B.
- Agland_h2o + Agland_Nacasp => Agland_asp_L + Agland_ac in the cytosol. Agland_NACASPAH, encoded by ASPA or ACY3.
- Agland_h2o [cytosol] + Agland_atp [cytosol] + Agland_na1 [cytosol] + Agland_k [extracellular space] => Agland_h [cytosol] + Agland_adp [cytosol] + Agland_pi [cytosol] + Agland_na1 [extracellular space] + Agland_k [cytosol]. Agland_NaKt, encoded by (ATP1B1 and ATP1A3) or (ATP1A2 and ATP1B4) or (ATP1B3 and ATP1A1) or (ATP1B1 and ATP1A4) or (ATP1B2 and ATP1A3) or (ATP1B2 and ATP1A1) or (ATP1B2 and ATP1A2) or (ATP1B1 and ATP1A1) or (ATP1B4 and ATP1A1) or (ATP1A4 and ATP1B4) or (ATP1B1 and ATP1A2).
- 2 Agland_h2o + Agland_atp + Agland_5oxpro => Agland_h + Agland_adp + Agland_pi + Agland_glu_L in the cytosol. Agland_OPAHir, encoded by OPLAH.
- Agland_h2o + Agland_paf_hs => Agland_h + Agland_ac + Agland_ak2lgchol_hs in the cytosol. Agland_PAFH, encoded by (PAFAH2) or (PAFAH1B2 and PAFAH1B3) or (PAFAH1B2 and PAFAH1B3 and PAFAH1B1).
- Agland_accoa + Agland_ak2lgchol_hs => Agland_coa + Agland_paf_hs in the cytosol. Agland_PAFS, no gene assigned.
- Agland_h2o + Agland_camp => Agland_h + Agland_amp in the cytosol. Agland_PDE1, encoded by PDE3A or PDE4B or PDE8A or PDE1B or PDE7A or PDE4C or PDE7A or PDE1C or PDE4D or PDE1A or PDE3B or PDE8A or PDE10A or PDE8A or PDE3B or PDE4A or PDE2A or PDE1A or PDE8A or PDE8A or PDE7B or PDE11A or PDE8B.
- Agland_h2o + Agland_pdx5p => Agland_pi + Agland_pydxn in the cytosol. Agland_PDXPP, encoded by PDXP.
- Agland_o2 + Agland_pydxn => Agland_h2o2 + Agland_pydx in the cytosol. Agland_r0389, encoded by PNPO.
- Agland_h2o + Agland_o2 + Agland_pydx => Agland_h2o2 + Agland_4pyrdx in the cytosol. Agland_PYDXDH, encoded by AOX1.
- Agland_atp + Agland_pydx => Agland_h + Agland_adp + Agland_pydx5p in the cytosol. Agland_PYDXK, encoded by PDXK.